N-glycan metabolism in Mus musculus
Subsystem of Astrocyte with PAP GSMM (SchroederLabWSU/ecMMU1868-TPS), a genome-scale metabolic model of Mus musculus. It holds 8 reactions and 5 genes.

1. HMR 7255 (HMR_7255)
   Dehydrodolichol Diphosphate, Human Liver Homolog + 10 Proton + 10 Nicotinamide Adenine Dinucleotide - Reduced + 0.915963 prot_standard → Dolichol Diphosphate, Human Liver Homolog + 10 Nicotinamide Adenine Dinucleotide  (cytoplasm)

2. Dolichyl-Diphosphate Phosphohydrolase (HMR_7256)
   0.1 Dolichol Diphosphate, Human Liver Homolog + Water + 0.287598 prot_F6QGX7 → 0.1 Dolichyl Phosphate + Proton + Orthophosphate  (cytoplasm)
   Genes: Dolpp1

3. UDPglucose:Dolichyl-Phosphate Beta-D-Glucosyltransferase (HMR_7278)
   0.1 Dolichyl Phosphate [endoplasmic_reticulum] + 48.1746 prot_D6RCG2 [cytoplasm] + Uridine-5'-Diphosphate-Glucose [endoplasmic_reticulum] → 0.1 Dolichyl Beta-D-Glucosyl Phosphate, Human Liver Homolog [endoplasmic_reticulum] + Uridine Diphosphate [endoplasmic_reticulum]
   Genes: Alg5

4. Alpha-1, 6-Mannosyl-Glycoprotein 4-Beta-N-Acetylglucosaminyltransferase (HMR_7329)
   (GlcNAc)6 (Man)3 (Asn)1 [Golgi] + 9.22223 prot_Q9D306 [cytoplasm] + Uridine-5'-Diphosphate-N-Acetyl-Alpha-D-Glucosamine [Golgi] → (GlcNAc)7 (Man)3 (Asn)1 [Golgi] + Proton [Golgi] + Uridine Diphosphate [Golgi]
   Genes: Mgat4c

5. (2E, 6E)-Farnesyl Diphosphate Synthase (HMR_1532_EXP_1)
   Diphosphate + 57.5967 prot_A0A1Y7VJZ1 + Trans,Trans,Cis-Geranylgeranyl Diphosphate → Dimethylallyl Diphosphate + Farnesyl Diphosphate  (cytoplasm)
   Genes: Ggps1

6. (2E, 6E)-Farnesyl Diphosphate Synthase (reversible) (HMR_1532_REV_EXP_1)
   Dimethylallyl Diphosphate + Farnesyl Diphosphate + 12.0629 prot_A0A1Y7VJZ1 → Diphosphate + Trans,Trans,Cis-Geranylgeranyl Diphosphate  (cytoplasm)
   Genes: Ggps1

7. (2E, 6E)-Farnesyl Diphosphate Synthase (HMR_1532_EXP_2)
   Diphosphate + 90.6863 prot_A0A0G2JDJ5 + Trans,Trans,Cis-Geranylgeranyl Diphosphate → Dimethylallyl Diphosphate + Farnesyl Diphosphate  (cytoplasm)
   Genes: Fdps

8. (2E, 6E)-Farnesyl Diphosphate Synthase (reversible) (HMR_1532_REV_EXP_2)
   Dimethylallyl Diphosphate + Farnesyl Diphosphate + 14.5936 prot_A0A0G2JDJ5 → Diphosphate + Trans,Trans,Cis-Geranylgeranyl Diphosphate  (cytoplasm)
   Genes: Fdps